263.91 (emmamglass/PATHGENN): Galactose metabolism
Organism: Francisella tularensis
6 reactions and 6 genes.
The model file names no subsystems; reactions are grouped by the subsystem or pathway that their identifiers have in BiGG, VMH, KEGG or MetaCyc, so a group may be only a fragment of its pathway.
Identifiers like ftw:FTW_0622 are KEGG genes, often of other species, which seem to stand in for this genome's matching genes.

1. ATP:D-galactose 1-phosphotransferase (rxn34770_c), EC 2.7.1.6
   Galactose + ATP ⇌ ADP + H+ + D-Galactose 1-phosphate  (cytosol)
   Genes: ftw:FTW_0622

2. UDPglucose:alpha-D-galactose-1-phosphate uridylyltransferase (rxn00701_c), EC 2.7.7.12
   UDP-glucose + D-Galactose 1-phosphate ⇌ UDP-galactose + Glucose-1-phosphate  (cytosol)
   Genes: ftw:FTW_0623

3. 4-epimerase (rxn38829_c), EC 5.1.3.2
   UDP-glucose ⇌ UDP-galactose  (cytosol)
   Genes: nmr:Nmar_0168 or ftl:FTL_1430 or ftu:FTT_1462c

4. Stachyose Fructohydrolase (rxn33560_c), EC 3.2.1.26
   Stachyose + H2O ⇌ Manninotriose + D-Fructose  (cytosol)
   Genes: ftm:FTM_0028

5. Sucrose Alpha-Glucohydrolase (rxn33488_c), EC 3.2.1.10, 3.2.1.20, 3.2.1.26
   H2O + Sucrose ⇌ D-Fructose + ALPHA-D-GLUCOSE  (cytosol)
   Genes: ftm:FTM_0028

6. Raffinose Fructohydrolase (rxn31954_c), EC 3.2.1.26
   Melitose + H2O ⇌ Melibiose + D-Fructose  (cytosol)
   Genes: ftm:FTM_0028

Genes: ftw:FTW_0623, ftw:FTW_0622, nmr:Nmar_0168, ftl:FTL_1430, ftu:FTT_1462c, ftm:FTM_0028